One subsystem of bin_41 (hariszaf/microbetag), a genome-scale metabolic model of an organism or community that the file does not name: 4 reactions and 9 genes.
The model file names no subsystems; reactions are grouped by the subsystem or pathway that their identifiers have in BiGG, VMH, KEGG or MetaCyc, so a group may be only a fragment of its pathway.

reaction | equation | compartment | EC | gene rule | PMID
Fatty acid biosynthesis (n-C14:1) | Dodecanoyl-ACP (n-C12:0ACP) + 2 H+ + Malonyl-[acyl-carrier protein] + NADPH -> Acyl carrier protein + CO2 + H2O + NADP+ + Cis-tetradec-7-enoyl-[acyl-carrier protein] (n-C14:1) | cytosol | - | (bin_41_peg_2553 and bin_41_peg_2804) or (bin_41_peg_2553 and bin_41_peg_4025) | -
B-ketoacyl synthetase (octadecanoate) | Acetyl-CoA + 23 H+ + 8 Malonyl CoA + 16 NADPH -> 8 CO2 + 9 CoA + 7 H2O + 16 NADP+ + Octadecanoate (n-C18:0) | cytosol | 2.3.1.41 | (bin_41_peg_1571 and bin_41_peg_3880 and bin_41_peg_4203 and bin_41_peg_4204) or (bin_41_peg_1571 and bin_41_peg_4203 and bin_41_peg_4204 and bin_41_peg_4463 and bin_41_peg_5796) | -
B-ketoacyl synthetase (n-C18:1) | Acetyl-CoA + 22 H+ + 8 Malonyl CoA + 15 NADPH -> 8 CO2 + 9 CoA + 7 H2O + 15 NADP+ + Octadecenoate (n-C18:1) | cytosol | - | (bin_41_peg_1571 and bin_41_peg_3880 and bin_41_peg_4203 and bin_41_peg_4204) or (bin_41_peg_1571 and bin_41_peg_4203 and bin_41_peg_4204 and bin_41_peg_4463 and bin_41_peg_5796) | -
B-ketoacyl synthetase (n-C16:1) | Acetyl-CoA + 19 H+ + 7 Malonyl CoA + 13 NADPH -> 7 CO2 + 8 CoA + 6 H2O + Hexadecenoate (n-C16:1) + 13 NADP+ | cytosol | - | (bin_41_peg_1571 and bin_41_peg_3880 and bin_41_peg_4203 and bin_41_peg_4204) or (bin_41_peg_1571 and bin_41_peg_4203 and bin_41_peg_4204 and bin_41_peg_4463 and bin_41_peg_5796) | -

Subsystem: Fatty acid synthesis